menaquinol-10 biosynthesis in Prevotella sp.
Subsystem of Prevotella_sp._TF2-5_[PrespTF25_FD]-draft (thh32/MiMiC2), a genome-scale metabolic model of Prevotella sp.. It holds 3 reactions and 1 gene.

1. rxn04674 (rxn04674_c0), EC 2.1.1.163
   S-Adenosyl-L-methionine + Demethylphylloquinone => H+ + S-Adenosyl-homocysteine + Vitamin K1  (cytosol)
   Genes: scaffold00009_114005_113292

2. S-adenosylmethione:2-demthylmenaquinole methyltransferase (menaquinone 8) (rxn08130_c0), EC 2.1.1.163
   S-Adenosyl-L-methionine + 2-Demethylmenaquinol 8 => H+ + S-Adenosyl-homocysteine + Menaquinol 8  (cytosol)
   Genes: scaffold00009_114005_113292

3. RXN-9220 (rxn25456_c0), EC 2.1.1.163
   S-Adenosyl-L-methionine + 2-[(2E,6E,10E,14E,18E)-3,7,11,15,19,23-hexamethyltetracosa-2,6,10,14,18,22-hexaen-1-yl]naphthalene-1,4-diol => H+ + S-Adenosyl-homocysteine + Menaquinol6  (cytosol)
   Genes: scaffold00009_114005_113292